2751153.3 (emmamglass/ProbioticsAndWomensHealth): Drug metabolism - other enzymes
Organism: Coprobacter secundus subsp. similis
10 reactions and 12 genes.
The model file names no subsystems; reactions are grouped by the subsystem or pathway that their identifiers have in BiGG, VMH, KEGG or MetaCyc, so a group may be only a fragment of its pathway.
Identifiers like fnk:E1750_16915 are KEGG genes, often of other species, which seem to stand in for this genome's matching genes.

reaction | equation | compartment | EC | gene rule | PMID
SN38 glucuronide glucuronosohydrolase | SN-38G + H2O <=> SN-38 + beta-D-Glucuronic acid | cytosol | 3.2.1.31 | fnk:E1750_16915 | -
5-fluorouridine:phosphate alpha-D-ribosyltransferase | 5-FU + Ribose 1-phosphate => 5-Fluorouridine + Phosphate | cytosol | 2.4.2.3 | bvs:BARVI_05440 | -
ATP:5-fluorouridine 5'-phosphotransferase | 5-Fluorouridine + ATP <=> 5-Fluorouridine monophosphate + ADP + H+ | cytosol | 2.7.1.48 | bvs:BARVI_10760 or bvs:BARVI_07310 | -
5'-deoxy-5-fluorocytidine aminohydrolase | 5'-Deoxy-5-fluorocytidine + H2O + H+ <=> Doxifluridine + NH3 | cytosol | 3.5.4.5 | btho:Btheta7330_01675 | -
6-Methylthiopurine 5'-Monophosphate Ribonucleotide:Diphosphate Phospho-D-Ribosyltransferase | 6-Methylmercaptopurine + PRPP <=> 6-Methylthioinosine-5'-monophosphate + PPi + H+ | cytosol | 2.4.2.8 | bvs:BARVI_06295 | -
6-Thioinosine 5'-Monophosphate:Diphosphate Phospho-D-Ribosyltransferase | Mercaptopurine + PRPP <=> 6-Thioinosine 5'-monophosphate + PPi + H+ | cytosol | 2.4.2.8 | bvs:BARVI_06295 | -
6-thioinosine 5'-monophosphate:NAD+ oxidoreductase | 6-Thioinosine 5'-monophosphate + H2O + NAD <=> 6-Thioxanthine 5'-monophosphate + NADH + H+ | cytosol | 1.1.1.205 | crx:CRECT_1053 or bvs:BARVI_12880 or slr:L21SP2_1844 | -
6-Thioxanthine 5'-Monophosphate:L-Glutamine Amido-Ligase (Amp-Forming) | H2O + ATP + L-Glutamine + 6-Thioxanthine 5'-monophosphate <=> 6-Thioguanosine monophosphate + PPi + AMP + L-Glutamate + 3 H+ | cytosol | 6.3.5.2 | chv:CHELV3228_0390 or bfr:BF0969 | -
6-Thioguanosine Monophosphate:Diphosphate Phospho-D-Ribosyltransferase | Thioguanine + PRPP <=> PPi + H+ + 6-Thioguanosine monophosphate | cytosol | 2.4.2.8 | bvs:BARVI_06295 | -
ATP:5-fluorodeoxyuridine 5'-phosphotransferase | Floxuridine + ATP <=> 5-Fluorodeoxyuridine monophosphate + ADP + H+ | cytosol | 2.7.1.21 | bvs:BARVI_10085 | -

Genes: bvs:BARVI_10760, bvs:BARVI_07310, crx:CRECT_1053, bvs:BARVI_12880, slr:L21SP2_1844, fnk:E1750_16915, chv:CHELV3228_0390, bfr:BF0969, bvs:BARVI_05440, btho:Btheta7330_01675, bvs:BARVI_06295, bvs:BARVI_10085